A KEGG organism pathway
Organism: Cupriavidus sp. DF5525 (Prokaryotes > Bacteria > Betaproteobacteria > Cupriavidus)
The steps and any description are KEGG's general ones. This genome's genes are matched to them by orthology.
Only part of this genome's gene assignments is listed here.

Reactions
* Chorismate => Anthranilate. Chorismate + L-Glutamine <=> Anthranilate + Pyruvate + L-Glutamate (R00986, EC 4.1.3.27). Catalysed by anthranilate synthase component I: trpE (ABNX08_019090).

This pathway is Phenazine biosynthesis - Cupriavidus sp. DF5525.
KEGG pathway cupd00405
Class: Metabolism > Biosynthesis of other secondary metabolites
